One subsystem of ZS_bin_12_pep (JianfengLiu1/Biohydrogen_GEMs_iMeta), a genome-scale metabolic model of an organism or community that the file does not name: 5 reactions and 3 genes.
The model file names no subsystems; reactions are grouped by the subsystem or pathway that their identifiers have in BiGG, VMH, KEGG or MetaCyc, so a group may be only a fragment of its pathway.

reaction | equation | compartment | EC | gene rule | PMID
AAAN | Acetaldehyde + Acetyl-CoA + H+ + NADH <=> S-acetoin + CoA + NAD+ | cytosol | - | ZS_bin_12_GM002331 | -
ACTD_1 | Diacetyl + NADH + H+ => R Acetoin + NAD+ | cytosol | - | ZS_bin_12_GM002260 | -
HCO3 equilibration reaction | CO2 + H2O <=> H+ + Bicarbonate | cytosol | 4.2.1.1 | none (spontaneous) | -
SAOR | Diacetyl + NADH + H+ => S-acetoin + NAD+ | cytosol | - | ZS_bin_12_GM002260 | -
T2ECR | Crotonoyl-CoA + H+ + NADPH => Butanoyl-CoA + NADP+ | cytosol | - | ZS_bin_12_GM000439 | -

Genes: ZS_bin_12_GM002331, ZS_bin_12_GM002260, ZS_bin_12_GM000439

Subsystem: Butanoate metabolism